A KEGG organism pathway
Organism: Dokdonia sp. Dokd-P16 (Prokaryotes > Bacteria > Bacteroidota > Dokdonia)
Derived from the reference map by orthology, which does not show that the pathway is active here.

Reaction sequence 1
Step 1: 5-Phospho-alpha-D-ribose 1-diphosphate + L-Glutamine => 5-Phosphoribosylamine. 5-Phosphoribosylamine + Diphosphate + L-Glutamate <=> L-Glutamine + 5-Phospho-alpha-D-ribose 1-diphosphate + H2O (R01072, EC 2.4.2.14). Catalysed by amidophosphoribosyltransferase: DCS32_06445.
Step 2: 5-Phosphoribosylamine => 5'-Phosphoribosylglycinamide. ATP + 5-Phosphoribosylamine + Glycine <=> ADP + Orthophosphate + 5'-Phosphoribosylglycinamide (R04144, EC 6.3.4.13). Catalysed by phosphoribosylamine---glycine ligase: DCS32_05965.
Step 3: 5'-Phosphoribosylglycinamide => 5'-Phosphoribosyl-N-formylglycinamide. 10-Formyltetrahydrofolate + 5'-Phosphoribosylglycinamide <=> Tetrahydrofolate + 5'-Phosphoribosyl-N-formylglycinamide (R04325, EC 2.1.2.2). Catalysed by phosphoribosylglycinamide formyltransferase 1: DCS32_06460. Alternatively: Formate + ATP + 5'-Phosphoribosylglycinamide <=> ADP + Orthophosphate + 5'-Phosphoribosyl-N-formylglycinamide (R06974, EC 6.3.1.21). Catalysed by phosphoribosylglycinamide formyltransferase 2: purT (DCS32_02510).
Step 4: 5'-Phosphoribosyl-N-formylglycinamide => 2-(Formamido)-N1-(5'-phosphoribosyl)acetamidine. ATP + 5'-Phosphoribosyl-N-formylglycinamide + L-Glutamine + H2O <=> ADP + Orthophosphate + 2-(Formamido)-N1-(5'-phosphoribosyl)acetamidine + L-Glutamate (R04463, EC 6.3.5.3). Catalysed by phosphoribosylformylglycinamidine synthase: DCS32_13645.
Step 5: 2-(Formamido)-N1-(5'-phosphoribosyl)acetamidine => Aminoimidazole ribotide. ATP + 2-(Formamido)-N1-(5'-phosphoribosyl)acetamidine <=> ADP + Orthophosphate + Aminoimidazole ribotide (R04208, EC 6.3.3.1). Catalysed by phosphoribosylformylglycinamidine cyclo-ligase: DCS32_11540.
Step 6: Aminoimidazole ribotide => 5-Carboxyamino-1-(5-phospho-D-ribosyl)imidazole. ATP + Aminoimidazole ribotide + HCO3- <=> ADP + Orthophosphate + 5-Carboxyamino-1-(5-phospho-D-ribosyl)imidazole (R07404, EC 6.3.4.18). Catalysed by 5-(carboxyamino)imidazole ribonucleotide synthase: purK (DCS32_09325).
Step 7: 5-Carboxyamino-1-(5-phospho-D-ribosyl)imidazole <=> 1-(5-Phospho-D-ribosyl)-5-amino-4-imidazolecarboxylate (R07405, EC 5.4.99.18). Catalysed by 5-(carboxyamino)imidazole ribonucleotide mutase: purE (DCS32_09320).
Step 8: 1-(5-Phospho-D-ribosyl)-5-amino-4-imidazolecarboxylate <=> 1-(5'-Phosphoribosyl)-5-amino-4-(N-succinocarboxamide)-imidazole. ATP + 1-(5-Phospho-D-ribosyl)-5-amino-4-imidazolecarboxylate + L-Aspartate <=> ADP + Orthophosphate + 1-(5'-Phosphoribosyl)-5-amino-4-(N-succinocarboxamide)-imidazole (R04591, EC 6.3.2.6). Catalysed by phosphoribosylaminoimidazole-succinocarboxamide synthase: DCS32_10345.
Step 9: 1-(5'-Phosphoribosyl)-5-amino-4-(N-succinocarboxamide)-imidazole <=> 1-(5'-Phosphoribosyl)-5-amino-4-imidazolecarboxamide. 1-(5'-Phosphoribosyl)-5-amino-4-(N-succinocarboxamide)-imidazole <=> Fumarate + 1-(5'-Phosphoribosyl)-5-amino-4-imidazolecarboxamide (R04559, EC 4.3.2.2). Catalysed by adenylosuccinate lyase: DCS32_14875.
Step 10: 1-(5'-Phosphoribosyl)-5-amino-4-imidazolecarboxamide => 1-(5'-Phosphoribosyl)-5-formamido-4-imidazolecarboxamide. 10-Formyltetrahydrofolate + 1-(5'-Phosphoribosyl)-5-amino-4-imidazolecarboxamide <=> Tetrahydrofolate + 1-(5'-Phosphoribosyl)-5-formamido-4-imidazolecarboxamide (R04560, EC 2.1.2.3). Catalysed by phosphoribosylaminoimidazolecarboxamide formyltransferase / IMP cyclohydrolase: DCS32_03600.
Step 11: 1-(5'-Phosphoribosyl)-5-formamido-4-imidazolecarboxamide <=> IMP. IMP + H2O <=> 1-(5'-Phosphoribosyl)-5-formamido-4-imidazolecarboxamide (R01127, EC 3.5.4.10). Catalysed by phosphoribosylaminoimidazolecarboxamide formyltransferase / IMP cyclohydrolase: DCS32_03600.

Reaction sequence 2
Step 1: IMP => Xanthosine 5'-phosphate. IMP + NAD+ + H2O <=> Xanthosine 5'-phosphate + NADH + H+ (R01130, EC 1.1.1.205). Catalysed by IMP dehydrogenase: DCS32_12565.
Step 2: Xanthosine 5'-phosphate => GMP. ATP + Xanthosine 5'-phosphate + Ammonia <=> AMP + Diphosphate + GMP (R01230, EC 6.3.5.2). Catalysed by GMP synthase (glutamine-hydrolysing): DCS32_12185. Alternatively: ATP + Xanthosine 5'-phosphate + L-Glutamine + H2O <=> AMP + Diphosphate + GMP + L-Glutamate (R01231, EC 6.3.5.2). Catalysed by GMP synthase (glutamine-hydrolysing): DCS32_12185.
Step 3: GMP <=> GDP. ATP + GMP <=> ADP + GDP (R00332, EC 2.7.4.8). Catalysed by guanylate kinase: DCS32_05765.
Step 4: GDP <=> GTP. ATP + GDP <=> ADP + GTP (R00330, EC 2.7.4.6). Catalysed by nucleoside-diphosphate kinase: DCS32_01300.

Reaction sequence 3
Step 1: IMP => N6-(1,2-Dicarboxyethyl)-AMP. GTP + IMP + L-Aspartate <=> GDP + Orthophosphate + N6-(1,2-Dicarboxyethyl)-AMP (R01135, EC 6.3.4.4). Catalysed by adenylosuccinate synthase: DCS32_11475.
Step 2: N6-(1,2-Dicarboxyethyl)-AMP => AMP. N6-(1,2-Dicarboxyethyl)-AMP <=> Fumarate + AMP (R01083, EC 4.3.2.2). Catalysed by adenylosuccinate lyase: DCS32_14875.
Step 3: AMP <=> ADP. ATP + AMP <=> 2 ADP (R00127, EC 2.7.4.3). Catalysed by adenylate kinase: DCS32_09330.
Step 4: ADP <=> ATP. ATP + NDP <=> ADP + Nucleoside triphosphate (R00331, EC 2.7.4.6). Catalysed by nucleoside-diphosphate kinase: DCS32_01300.

Reaction sequence 4
Step 1: ADP => dADP. dADP + Thioredoxin disulfide + H2O <=> Thioredoxin + ADP (R02017, EC 1.17.4.1). Catalysed by ribonucleoside-diphosphate reductase alpha chain: DCS32_04450; ribonucleoside-diphosphate reductase beta chain: DCS32_04455.
Step 2: dADP <=> dATP. ATP + dADP <=> ADP + dATP (R01137, EC 2.7.4.6). Catalysed by nucleoside-diphosphate kinase: DCS32_01300.
Step 3: New starting compound: GDP => dGDP. dGDP + Thioredoxin disulfide + H2O <=> GDP + Thioredoxin (R02019, EC 1.17.4.1). Catalysed by ribonucleoside-diphosphate reductase alpha chain: DCS32_04450; ribonucleoside-diphosphate reductase beta chain: DCS32_04455.
Step 4: dGDP <=> dGTP. ATP + dGDP <=> ADP + dGTP (R01857, EC 2.7.4.6). Catalysed by nucleoside-diphosphate kinase: DCS32_01300.
Step 5: New starting compound: CDP => dCDP. dCDP + Thioredoxin disulfide + H2O <=> Thioredoxin + CDP (R02024, EC 1.17.4.1). Catalysed by ribonucleoside-diphosphate reductase alpha chain: DCS32_04450; ribonucleoside-diphosphate reductase beta chain: DCS32_04455.
Step 6: dCDP => dCTP. ATP + dCDP <=> ADP + dCTP (R02326, EC 2.7.4.6). Catalysed by nucleoside-diphosphate kinase: DCS32_01300.
Step 7: New starting compound: UDP => dUDP. dUDP + Thioredoxin disulfide + H2O <=> Thioredoxin + UDP (R02018, EC 1.17.4.1). Catalysed by ribonucleoside-diphosphate reductase alpha chain: DCS32_04450; ribonucleoside-diphosphate reductase beta chain: DCS32_04455.
Step 8: dUDP => dUTP. ATP + dUDP <=> ADP + dUTP (R02331, EC 2.7.4.6). Catalysed by nucleoside-diphosphate kinase: DCS32_01300.

Reaction sequence 5 (genes listed for only part of it)
Step 1: GMP => Guanosine. GMP + H2O <=> Guanosine + Orthophosphate (R01227, EC 3.1.3.5). Catalysed by 5'-nucleotidase: DCS32_09935; 5'/3'-nucleotidase: DCS32_09025.
Step 2: Guanosine <=> Guanine. Guanosine + Orthophosphate <=> Guanine + alpha-D-Ribose 1-phosphate (R02147, EC 2.4.2.1). Catalysed by purine-nucleoside phosphorylase: DCS32_08860.
Step 3: Guanine => Xanthine. Guanine + H2O <=> Xanthine + Ammonia (R01676, EC 3.5.4.3). Catalysed by guanine deaminase: DCS32_14040.
Step 4: Xanthine => Urate. Reaction R02103 or R02107. No gene is listed for this step.

Further reactions
* IMP => Inosine. IMP + H2O <=> Inosine + Orthophosphate (R01126, EC 3.1.3.5). Catalysed by 5'-nucleotidase: DCS32_09935; 5'/3'-nucleotidase: DCS32_09025.
* AMP => Adenosine. AMP + H2O <=> Adenosine + Orthophosphate (R00183, EC 3.1.3.5). Catalysed by 5'-nucleotidase: DCS32_09935; 5'/3'-nucleotidase: DCS32_09025.
* Inosine <=> Hypoxanthine. Inosine + Orthophosphate <=> Hypoxanthine + alpha-D-Ribose 1-phosphate (R01863, EC 2.4.2.1). Catalysed by purine-nucleoside phosphorylase: DCS32_08860.
* D-Ribose 5-phosphate => 5-Phospho-alpha-D-ribose 1-diphosphate. ATP + D-Ribose 5-phosphate <=> AMP + 5-Phospho-alpha-D-ribose 1-diphosphate (R01049, EC 2.7.6.1). Catalysed by ribose-phosphate pyrophosphokinase: DCS32_07010.
* 1-(5'-Phosphoribosyl)-5-amino-4-imidazolecarboxamide <=> 5-Amino-4-imidazolecarboxyamide. 1-(5'-Phosphoribosyl)-5-amino-4-imidazolecarboxamide + Diphosphate <=> 5-Amino-4-imidazolecarboxyamide + 5-Phospho-alpha-D-ribose 1-diphosphate (R04378, EC 2.4.2.7). Catalysed by adenine phosphoribosyltransferase: DCS32_15245.
* Adenine => Hypoxanthine. Adenine + H2O <=> Hypoxanthine + Ammonia (R01244, EC 3.5.4.2). Catalysed by adenine deaminase: DCS32_03740.
* Adenine <=> Deoxyadenosine. Deoxyadenosine + Orthophosphate <=> Adenine + 2-Deoxy-D-ribose 1-phosphate (R02557, EC 2.4.2.1). Catalysed by purine-nucleoside phosphorylase: DCS32_08860.
* Deoxyadenosine => dAMP. ATP + Deoxyadenosine <=> ADP + dAMP (R02089, EC 2.7.1.76). Catalysed by deoxyadenosine/deoxycytidine kinase: DCS32_08215.
* dAMP <=> dADP. ATP + dAMP <=> ADP + dADP (R01547, EC 2.7.4.3). Catalysed by adenylate kinase: DCS32_09330.
* dAMP <=> Deoxyadenosine. dAMP + H2O <=> Deoxyadenosine + Orthophosphate (R02088, EC 3.1.3.5). Catalysed by 5'-nucleotidase: DCS32_09935; 5'/3'-nucleotidase: DCS32_09025.
* Deoxyinosine <=> Hypoxanthine. Deoxyinosine + Orthophosphate <=> Hypoxanthine + 2-Deoxy-D-ribose 1-phosphate (R02748, EC 2.4.2.1). Catalysed by purine-nucleoside phosphorylase: DCS32_08860.
* AMP <=> Adenine. AMP + Diphosphate <=> Adenine + 5-Phospho-alpha-D-ribose 1-diphosphate (R00190, EC 2.4.2.7). Catalysed by adenine phosphoribosyltransferase: DCS32_15245.
* Adenosine <=> Adenine. Adenosine + Orthophosphate <=> Adenine + alpha-D-Ribose 1-phosphate (R01561, EC 2.4.2.1). Catalysed by purine-nucleoside phosphorylase: DCS32_08860.
* Xanthosine 5'-phosphate => Xanthosine. Xanthosine 5'-phosphate + H2O <=> Xanthosine + Orthophosphate (R02719, EC 3.1.3.5). Catalysed by 5'-nucleotidase: DCS32_09935; 5'/3'-nucleotidase: DCS32_09025.
* Xanthosine <=> Xanthine. Xanthosine + Orthophosphate <=> Xanthine + alpha-D-Ribose 1-phosphate (R02297, EC 2.4.2.1). Catalysed by purine-nucleoside phosphorylase: DCS32_08860.
* ATP => 3',5'-Cyclic AMP. ATP <=> 3',5'-Cyclic AMP + Diphosphate (R00089, EC 4.6.1.1). Catalysed by adenylate cyclase: DCS32_11375, DCS32_04830.
* dGTP => dGMP. dGTP + H2O <=> dGMP + Diphosphate (R01855, EC 3.6.1.-). Catalysed by XTP/dITP diphosphohydrolase: DCS32_14345.
* dGMP <=> Deoxyguanosine. dGMP + H2O <=> Deoxyguanosine + Orthophosphate (R01968, EC 3.1.3.5). Catalysed by 5'-nucleotidase: DCS32_09935; 5'/3'-nucleotidase: DCS32_09025.
* dGMP <=> dGDP. ATP + dGMP <=> ADP + dGDP (R02090, EC 2.7.4.8). Catalysed by guanylate kinase: DCS32_05765.
* N6-Succino-2-amino-2'-deoxyadenylate => dZMP. N6-Succino-2-amino-2'-deoxyadenylate <=> dZMP + Fumarate (R12851, EC 4.3.2.2). Catalysed by adenylosuccinate lyase: DCS32_14875.
* dZMP => dZDP. dZMP + ATP <=> dZDP + ADP (R12852, EC 2.7.4.8). Catalysed by guanylate kinase: DCS32_05765.
* dZDP => dZTP. dZDP + ATP <=> dZTP + ADP (R12853, EC 2.7.4.6). Catalysed by nucleoside-diphosphate kinase: DCS32_01300.
* Deoxyguanosine <=> Guanine. Deoxyguanosine + Orthophosphate <=> Guanine + 2-Deoxy-D-ribose 1-phosphate (R01969, EC 2.4.2.1). Catalysed by purine-nucleoside phosphorylase: DCS32_08860.
* dGTP => Deoxyguanosine. dGTP + H2O <=> Deoxyguanosine + Triphosphate (R01856, EC 3.1.5.1). Catalysed by dGTPase: DCS32_04340.
* GTP => Guanosine 3'-diphosphate 5'-triphosphate. ATP + GTP <=> AMP + Guanosine 3'-diphosphate 5'-triphosphate (R00429, EC 2.7.6.5). Catalysed by GTP diphosphokinase / guanosine-3',5'-bis(diphosphate) 3'-diphosphatase: DCS32_11485.
* Guanosine 3'-diphosphate 5'-triphosphate <=> Guanosine 3',5'-bis(diphosphate). Guanosine 3'-diphosphate 5'-triphosphate + H2O <=> Guanosine 3',5'-bis(diphosphate) + Orthophosphate (R03409, EC 3.6.1.11, 3.6.1.40). Catalysed by exopolyphosphatase / guanosine-5'-triphosphate,3'-diphosphate pyrophosphatase: DCS32_13080.
* Guanosine 3',5'-bis(diphosphate) <=> GDP. Guanosine 3',5'-bis(diphosphate) + H2O <=> GDP + Diphosphate (R00336, EC 3.1.7.2). Catalysed by GTP diphosphokinase / guanosine-3',5'-bis(diphosphate) 3'-diphosphatase: DCS32_11485.
* GTP => 3',5'-Cyclic GMP. GTP <=> 3',5'-Cyclic GMP + Diphosphate (R00434, EC 4.6.1.1). Catalysed by adenylate cyclase: DCS32_11375, DCS32_04830.
* P1,P3-Bis(5'-adenosyl) triphosphate => ADP. P1,P3-Bis(5'-adenosyl) triphosphate + H2O <=> ADP + AMP (R00187, EC 3.6.1.29). Catalysed by ectonucleotide pyrophosphatase/phosphodiesterase family member 4: DCS32_10760.
* IDP <=> ITP. ATP + IDP <=> ADP + ITP (R00722, EC 2.7.4.6). Catalysed by nucleoside-diphosphate kinase: DCS32_01300.
* ITP => IMP. ITP + H2O <=> IMP + Diphosphate (R00720, EC 3.6.1.66). Catalysed by XTP/dITP diphosphohydrolase: DCS32_14345.
* alpha-D-Ribose 1-phosphate <=> D-Ribose 5-phosphate (R01057, EC 5.4.2.2). Catalysed by phosphoglucomutase: DCS32_12120.
* XTP => Xanthosine 5'-phosphate. XTP + H2O <=> Xanthosine 5'-phosphate + Diphosphate (R02720, EC 3.6.1.66). Catalysed by XTP/dITP diphosphohydrolase: DCS32_14345.
* dIDP <=> dITP. ATP + dIDP <=> ADP + dITP (R03530, EC 2.7.4.6). Catalysed by nucleoside-diphosphate kinase: DCS32_01300.
* dITP => 2'-Deoxyinosine 5'-phosphate. dITP + H2O <=> 2'-Deoxyinosine 5'-phosphate + Diphosphate (R03531, EC 3.6.1.66). Catalysed by XTP/dITP diphosphohydrolase: DCS32_14345.
* 3'-AMP => Adenosine. 3'-AMP + H2O <=> Adenosine + Orthophosphate (R01562, EC 3.1.3.6). Catalysed by 5'/3'-nucleotidase: DCS32_09025.
* Guanosine 3'-phosphate => Guanosine. Guanosine 3'-phosphate + H2O <=> Guanosine + Orthophosphate (R02148, EC 3.1.3.6). Catalysed by 5'/3'-nucleotidase: DCS32_09025.
* Sulfate => Adenylyl sulfate. ATP + Sulfate <=> Diphosphate + Adenylyl sulfate (R00529, EC 2.7.7.4). Catalysed by sulfate adenylyltransferase subunit 1: DCS32_08330; sulfate adenylyltransferase subunit 2: DCS32_08325.

This pathway is Purine metabolism - Dokdonia sp. Dokd-P16.
KEGG pathway dod00230
Class: Metabolism > Nucleotide metabolism

Modules complete in this genome
* De novo purine biosynthesis, PRPP + glutamine => IMP (M00048)
* Adenine ribonucleotide biosynthesis, IMP => ADP,ATP (M00049)
* Guanine ribonucleotide biosynthesis, IMP => GDP,GTP (M00050)
* Deoxyribonucleotide biosynthesis, ADP/GDP/CDP/UDP => dATP/dGTP/dCTP/dUTP (M00053)
* PRPP biosynthesis, ribose-5P => PRPP (M00005)
